One subsystem of Bacillus_subtilis_subsp._subtilis_str._168_SEED_model (yw595/SEED), a genome-scale metabolic model of Bacillus subtilis subsp. subtilis str. 168: 8 reactions and 7 genes.

reaction | equation | compartment | EC | gene rule | PMID
1D-myo-Inositol 3-phosphate phosphahydrolase | H2O + Inositol 3-phosphate => Phosphate + H+ + L-Inositol | cytosol | 3.1.3.25 | peg.1469 | -
myo-Inositol 4-phosphate phosphahydrolase | H2O + Inositol 4-phosphate => Phosphate + H+ + L-Inositol | cytosol | 3.1.3.25 | peg.1469 | -
2,4,6/3,5-Pentahydroxycyclohexanone hydro-lyase | 2-Inosose => H2O + DKDI | cytosol | 4.2.1.44 | peg.3977 | -
rxn12147 | H2O + DKDI => H+ + 5-Deoxy glucuronic acid | cytosol | 3.7.1.-, 3.7.1.22 | peg.3978 | -
rxn12146 | 5-Deoxy glucuronic acid <=> DKH | cytosol | 5.3.1.- | peg.3980 | -
ATP:5-dehydro-2-deoxy-D-gluconate 6-phosphotransferase | ATP + DKH <=> ADP + DKHP | cytosol | 2.7.1.92 | peg.3979 and peg.3980 | -
5-Dehydro-2-deoxy-D-glyconate-6-phosphate | DKHP <=> Glycerone-phosphate + 3-Oxopropanoate | cytosol | 4.1.2.29 | peg.3972 | -
3-Oxopropanoate:NAD+ oxidoreductase (decarboxylating, | NAD + CoA + 3-Oxopropanoate <=> NADH + CO2 + Acetyl-CoA | cytosol | 1.2.1.18 | peg.3981 | -

Subsystem: Inositol catabolism